KBase model GCF_000182745.2: Tryptophan metabolism
Organism: Komagataeibacter medellinensis NBRC 3288
3 reactions and 3 genes.
The model file names no subsystems; reactions are grouped by the subsystem or pathway that their identifiers have in BiGG, VMH, KEGG or MetaCyc, so a group may be only a fragment of its pathway.

reaction | equation | compartment | EC | gene rule | PMID
L-Tryptophan:oxygen 2-oxidoreductase(decarboxylating) | O2 + L-Tryptophan => H2O + CO2 + Indole-3-acetamide | cytosol | 1.13.12.3 | GLX_RS16455 and GLX_RS00715 | -
L-Tryptophan decarboxy-lyase | L-Tryptophan + H+ => CO2 + Tryptamine | cytosol | 4.1.1.105, 4.1.1.28 | GLX_RS02920 | -
3-(indol-3-yl)pyruvate carboxy-lyase [(2-indol-3-yl)acetaldehyde-forming] | H+ + Indolepyruvate => CO2 + Indoleacetaldehyde | cytosol | 4.1.1.43, 4.1.1.74 | GLX_RS02920 | -